One subsystem of output_orthofinder_from_CFT073 (PaulineGHG/aucomana), a genome-scale metabolic model of an organism or community that the file does not name: 3 reactions and 3 genes.

1. 4-deoxy-L-threo-5-hexosulose-uronate ketol-isomerase
   5-dehydro-4-deoxy-D-glucuronate ⇌ 3-deoxy-D-glycero-2,5-hexodiulosonate  (cytosol)
   Genes: EC042_3041

2. 2-dehydro-3-deoxygluconokinase
   2-dehydro-3-deoxy-D-gluconate + ATP → H+ + 2-dehydro-3-deoxy-D-gluconate 6-phosphate + ADP  (cytosol)
   Genes: EC042_3821

3. KHG/KDPG aldolase
   2-dehydro-3-deoxy-D-gluconate 6-phosphate → pyruvate + D-glyceraldehyde 3-phosphate  (cytosol)
   Genes: EC042_2017

Genes: EC042_3041, EC042_3821, EC042_2017

Subsystem: 4-deoxy-L-threo-hex-4-enopyranuronate degradation